One subsystem of Model Exported from COBRA Toolbox (hongzhonglu/yeast_GEM_multi_omics_analysis), a genome-scale metabolic model of Saccharomyces cerevisiae S288C: 18 reactions and 13 genes.

reaction | equation | compartment | EC | gene rule | PMID
2-deoxy-D-arabino-heptulosonate 7-phosphate synthetase | D-erythrose 4-phosphate + H2O + phosphoenolpyruvate -> 7-phospho-2-dehydro-3-deoxy-D-arabino-heptonic acid + phosphate | cytoplasm | - | ARO3 [YDR035W] or ARO4 [YBR249C] | -
3-deoxy-D-arabino-heptulosonate 7-phosphate synthetase | D-erythrose 4-phosphate + H2O + phosphoenolpyruvate -> 7-phospho-2-dehydro-3-deoxy-D-arabino-heptonic acid + phosphate | cytoplasm | - | ARO4 [YBR249C] or ARO3 [YDR035W] | -
3-dehydroquinate synthase | 7-phospho-2-dehydro-3-deoxy-D-arabino-heptonic acid -> 3-dehydroquinate + phosphate | cytoplasm | - | ARO1 [YDR127W] | -
3-dehydroquinate dehydratase | 3-dehydroquinate -> 3-dehydroshikimate + H2O | cytoplasm | - | ARO1 [YDR127W] | -
shikimate dehydrogenase | 3-dehydroshikimate + H+ + NADPH -> NADP(+) + shikimate | cytoplasm | - | ARO1 [YDR127W] | -
prephenate dehydrogenase (NADP) | NADP(+) + prephenate -> 3-(4-hydroxyphenyl)pyruvate + CO2 + NADPH | cytoplasm | - | TYR1 [YBR166C] | -
shikimate kinase | ATP + shikimate -> 3-phosphoshikimic acid + ADP + H+ | cytoplasm | - | ARO1 [YDR127W] | -
3-phosphoshikimate 1-carboxyvinyltransferase | 3-phosphoshikimic acid + phosphoenolpyruvate -> 5-O-(1-carboxyvinyl)-3-phosphoshikimic acid + phosphate | cytoplasm | - | ARO1 [YDR127W] | -
chorismate synthase | 5-O-(1-carboxyvinyl)-3-phosphoshikimic acid -> chorismate + phosphate | cytoplasm | - | ARO2 [YGL148W] | -
anthranilate synthase | chorismate + L-glutamine -> anthranilate + H+ + L-glutamate + pyruvate | cytoplasm | - | TRP2 [YER090W] and TRP3 [YKL211C] | -
anthranilate phosphoribosyltransferase | anthranilate + PRPP -> diphosphate + N-(5-phospho-beta-D-ribosyl)anthranilate | cytoplasm | - | TRP4 [YDR354W] | -
phosphoribosylanthranilate isomerase | N-(5-phospho-beta-D-ribosyl)anthranilate -> 1-(2-carboxyphenylamino)-1-deoxy-D-ribulose 5-phosphate | cytoplasm | - | TRP1 [YDR007W] | -
indole-3-glycerol-phosphate synthase | 1-(2-carboxyphenylamino)-1-deoxy-D-ribulose 5-phosphate + H+ -> 1-C-(indol-3-yl)glycerol 3-phosphate + CO2 + H2O | cytoplasm | - | TRP3 [YKL211C] | -
tryptophan synthase (indoleglycerol phosphate) | 1-C-(indol-3-yl)glycerol 3-phosphate + L-serine -> glyceraldehyde 3-phosphate + H2O + L-tryptophan | cytoplasm | - | TRP5 [YGL026C] | -
tryptophan transaminase | 2-oxoglutarate + L-tryptophan -> indole-3-pyruvate + L-glutamate | cytoplasm | - | ARO8 [YGL202W] | -
phenylalanine transaminase | 2-oxoglutarate + L-phenylalanine <-> keto-phenylpyruvate + L-glutamate | cytoplasm | - | ARO8 [YGL202W] | -
chorismate mutase | chorismate -> prephenate | cytoplasm | - | ARO7 [YPR060C] | -
prephenate dehydratase | H+ + prephenate -> CO2 + H2O + keto-phenylpyruvate | cytoplasm | - | PHA2 [YNL316C] | -

Subsystem: Phenylalanine, tyrosine and tryptophan biosynthesis